Fructose and mannose metabolism in Staphylococcus aureus M0531
Subsystem of AGORA2 Staphylococcus aureus M0531, a genome-scale metabolic model of Staphylococcus aureus M0531, version 2.01. It holds 6 reactions and 6 genes.

reaction | equation | compartment | EC | gene rule | PMID
FBA2: D-Fructose 1-Phosphate D-Glyceraldehyde-3-Phosphate-Lyase | D-Fructose 1-phosphate <=> Dihydroxyacetone phosphate + D-Glyceraldehyde | cytosol | 4.1.2.13 | U1O_RS12060 | -
HEX4: Hexokinase (D-Mannose:ATP) | ATP + D-Mannose => ADP + proton + D-Mannose 6-phosphate | cytosol | 2.7.1.1, 2.7.1.7 | - | -
MAN6PI: Mannose-6-Phosphate Isomerase | D-Mannose 6-phosphate <=> D-Fructose 6-phosphate | cytosol | 5.3.1.8 | U1O_RS14625 or U1O_RS12150 | -
M1PD: mannitol-1-phosphate 5-dehydrogenase | D-Mannitol 1-phosphate + Nicotinamide adenine dinucleotide <=> D-Fructose 6-phosphate + proton + Nicotinamide adenine dinucleotide - reduced | cytosol | 1.1.1.17 | U1O_RS12215 | -
PMANM: Phosphomannomutase | D-Mannose 1-phosphate <=> D-Mannose 6-phosphate | cytosol | 5.4.2.8 | U1O_RS13875 | -
HEX7: Hexokinase (D-Fructose:ATP) | ATP + D-Fructose => ADP + D-Fructose 6-phosphate + proton | cytosol | 2.7.1.1, 2.7.1.4 | U1O_RS11620 | -

Genes: U1O_RS12060, U1O_RS11620, U1O_RS12215, U1O_RS14625, U1O_RS12150, U1O_RS13875